A KEGG organism pathway
Organism: Bacillus sp. V3 (Prokaryotes > Bacteria > Bacilli > Bacillus)
Projected from a reference pathway through KEGG orthologs, so not all of it need apply to this organism.
Only part of this genome's gene assignments is listed here.

## Reaction sequence 1 (genes listed for only part of it)
1) 5-Phospho-alpha-D-ribose 1-diphosphate + L-Glutamine => 5-Phosphoribosylamine. Reaction R01072.
2) 5-Phosphoribosylamine => 5'-Phosphoribosylglycinamide. ATP + 5-Phosphoribosylamine + Glycine <=> ADP + Orthophosphate + 5'-Phosphoribosylglycinamide (R04144, EC 6.3.4.13). Catalysed by phosphoribosylamine---glycine ligase: purD (I7V34_18485).
3) 5'-Phosphoribosylglycinamide => 5'-Phosphoribosyl-N-formylglycinamide. 10-Formyltetrahydrofolate + 5'-Phosphoribosylglycinamide <=> Tetrahydrofolate + 5'-Phosphoribosyl-N-formylglycinamide (R04325, EC 2.1.2.2). Catalysed by phosphoribosylglycinamide formyltransferase 1: purN (I7V34_18475).
4) 5'-Phosphoribosyl-N-formylglycinamide => 2-(Formamido)-N1-(5'-phosphoribosyl)acetamidine. ATP + 5'-Phosphoribosyl-N-formylglycinamide + L-Glutamine + H2O <=> ADP + Orthophosphate + 2-(Formamido)-N1-(5'-phosphoribosyl)acetamidine + L-Glutamate (R04463, EC 6.3.5.3). Catalysed by phosphoribosylformylglycinamidine synthase subunit PurS: purS (I7V34_18450); phosphoribosylformylglycinamidine synthase subunit PurQ / glutaminase: purQ (I7V34_18455); phosphoribosylformylglycinamidine synthase subunit PurL: purL (I7V34_18460).
5) 2-(Formamido)-N1-(5'-phosphoribosyl)acetamidine => Aminoimidazole ribotide. Reaction R04208.
6) Aminoimidazole ribotide => 5-Carboxyamino-1-(5-phospho-D-ribosyl)imidazole. ATP + Aminoimidazole ribotide + HCO3- <=> ADP + Orthophosphate + 5-Carboxyamino-1-(5-phospho-D-ribosyl)imidazole (R07404, EC 6.3.4.18). Catalysed by 5-(carboxyamino)imidazole ribonucleotide synthase: purK (I7V34_18435).
7) 5-Carboxyamino-1-(5-phospho-D-ribosyl)imidazole <=> 1-(5-Phospho-D-ribosyl)-5-amino-4-imidazolecarboxylate (R07405, EC 5.4.99.18). Catalysed by 5-(carboxyamino)imidazole ribonucleotide mutase: purE (I7V34_18430).
8) 1-(5-Phospho-D-ribosyl)-5-amino-4-imidazolecarboxylate <=> 1-(5'-Phosphoribosyl)-5-amino-4-(N-succinocarboxamide)-imidazole. Reaction R04591.
9) 1-(5'-Phosphoribosyl)-5-amino-4-(N-succinocarboxamide)-imidazole <=> 1-(5'-Phosphoribosyl)-5-amino-4-imidazolecarboxamide. 1-(5'-Phosphoribosyl)-5-amino-4-(N-succinocarboxamide)-imidazole <=> Fumarate + 1-(5'-Phosphoribosyl)-5-amino-4-imidazolecarboxamide (R04559, EC 4.3.2.2). Catalysed by adenylosuccinate lyase: purB (I7V34_18440).
10) 1-(5'-Phosphoribosyl)-5-amino-4-imidazolecarboxamide => 1-(5'-Phosphoribosyl)-5-formamido-4-imidazolecarboxamide. 10-Formyltetrahydrofolate + 1-(5'-Phosphoribosyl)-5-amino-4-imidazolecarboxamide <=> Tetrahydrofolate + 1-(5'-Phosphoribosyl)-5-formamido-4-imidazolecarboxamide (R04560, EC 2.1.2.3). Catalysed by phosphoribosylaminoimidazolecarboxamide formyltransferase / IMP cyclohydrolase: purH (I7V34_18480).
11) 1-(5'-Phosphoribosyl)-5-formamido-4-imidazolecarboxamide <=> IMP. IMP + H2O <=> 1-(5'-Phosphoribosyl)-5-formamido-4-imidazolecarboxamide (R01127, EC 3.5.4.10). Catalysed by phosphoribosylaminoimidazolecarboxamide formyltransferase / IMP cyclohydrolase: purH.

## Reaction sequence 2
1) IMP => Xanthosine 5'-phosphate. IMP + NAD+ + H2O <=> Xanthosine 5'-phosphate + NADH + H+ (R01130, EC 1.1.1.205). Catalysed by IMP dehydrogenase: guaB (I7V34_16700).
2) Xanthosine 5'-phosphate => GMP. ATP + Xanthosine 5'-phosphate + Ammonia <=> AMP + Diphosphate + GMP (R01230, EC 6.3.5.2). Catalysed by GMP synthase (glutamine-hydrolysing): guaA (I7V34_18375). Alternatively: ATP + Xanthosine 5'-phosphate + L-Glutamine + H2O <=> AMP + Diphosphate + GMP + L-Glutamate (R01231, EC 6.3.5.2). Catalysed by GMP synthase (glutamine-hydrolysing): guaA.
3) GMP <=> GDP. ATP + GMP <=> ADP + GDP (R00332, EC 2.7.4.8). Catalysed by guanylate kinase: gmk (I7V34_03605).
4) GDP <=> GTP. ATP + GDP <=> ADP + GTP (R00330, EC 2.7.4.6). Catalysed by nucleoside-diphosphate kinase: ndk (I7V34_08850).

## Reaction sequence 3 (genes listed for only part of it)
1) IMP => N6-(1,2-Dicarboxyethyl)-AMP. Reaction R01135.
2) N6-(1,2-Dicarboxyethyl)-AMP => AMP. N6-(1,2-Dicarboxyethyl)-AMP <=> Fumarate + AMP (R01083, EC 4.3.2.2). Catalysed by adenylosuccinate lyase: purB.
3) AMP <=> ADP. Reaction R00127 or R00333.
4) ADP <=> ATP. ATP + NDP <=> ADP + Nucleoside triphosphate (R00331, EC 2.7.4.6). Catalysed by nucleoside-diphosphate kinase: ndk.

## Further reactions
- Adenosine => Inosine. Adenosine + H2O <=> Inosine + Ammonia (R01560, EC 3.5.4.4). Catalysed by adenosine deaminase: I7V34_21370.
- Inosine <=> Hypoxanthine. Inosine + Orthophosphate <=> Hypoxanthine + alpha-D-Ribose 1-phosphate (R01863, EC 2.4.2.1). Catalysed by purine-nucleoside phosphorylase: deoD (I7V34_08240).
- Guanosine <=> Guanine. Guanosine + Orthophosphate <=> Guanine + alpha-D-Ribose 1-phosphate (R02147, EC 2.4.2.1). Catalysed by purine-nucleoside phosphorylase: deoD.
- 1-(5'-Phosphoribosyl)-5-amino-4-imidazolecarboxamide <=> 5-Amino-4-imidazolecarboxyamide. 1-(5'-Phosphoribosyl)-5-amino-4-imidazolecarboxamide + Diphosphate <=> 5-Amino-4-imidazolecarboxyamide + 5-Phospho-alpha-D-ribose 1-diphosphate (R04378, EC 2.4.2.7). Catalysed by adenine phosphoribosyltransferase: I7V34_10535.
- Hypoxanthine => IMP. IMP + Diphosphate <=> Hypoxanthine + 5-Phospho-alpha-D-ribose 1-diphosphate (R01132, EC 2.4.2.8). Catalysed by hypoxanthine phosphoribosyltransferase: hpt (I7V34_17050).
- Adenine <=> Deoxyadenosine. Deoxyadenosine + Orthophosphate <=> Adenine + 2-Deoxy-D-ribose 1-phosphate (R02557, EC 2.4.2.1). Catalysed by purine-nucleoside phosphorylase: deoD.
- dADP <=> dATP. ATP + dADP <=> ADP + dATP (R01137, EC 2.7.4.6). Catalysed by nucleoside-diphosphate kinase: ndk.
- Deoxyadenosine => Deoxyinosine. Deoxyadenosine + H2O <=> Deoxyinosine + Ammonia (R02556, EC 3.5.4.4). Catalysed by adenosine deaminase: I7V34_21370.
- Deoxyinosine <=> Hypoxanthine. Deoxyinosine + Orthophosphate <=> Hypoxanthine + 2-Deoxy-D-ribose 1-phosphate (R02748, EC 2.4.2.1). Catalysed by purine-nucleoside phosphorylase: deoD.
- AMP <=> Adenine. AMP + Diphosphate <=> Adenine + 5-Phospho-alpha-D-ribose 1-diphosphate (R00190, EC 2.4.2.7). Catalysed by adenine phosphoribosyltransferase: I7V34_10535.
- Inosine => Hypoxanthine. Inosine + H2O <=> Hypoxanthine + D-Ribose (R01770, EC 3.2.2.2). Catalysed by inosine/uridine nucleosidase: I7V34_18225.
- Adenosine <=> Adenine. Adenosine + Orthophosphate <=> Adenine + alpha-D-Ribose 1-phosphate (R01561, EC 2.4.2.1). Catalysed by purine-nucleoside phosphorylase: deoD.
- Xanthine => Xanthosine 5'-phosphate. Xanthosine 5'-phosphate + Diphosphate <=> Xanthine + 5-Phospho-alpha-D-ribose 1-diphosphate (R02142, EC 2.4.2.22, 2.4.2.8). Catalysed by hypoxanthine phosphoribosyltransferase: hpt; xanthine phosphoribosyltransferase: I7V34_05710.
- Xanthosine <=> Xanthine. Xanthosine + Orthophosphate <=> Xanthine + alpha-D-Ribose 1-phosphate (R02297, EC 2.4.2.1). Catalysed by purine-nucleoside phosphorylase: deoD.
- GMP => IMP. IMP + Ammonia + NADP+ <=> GMP + NADPH + H+ (R01134, EC 1.7.1.7). Catalysed by GMP reductase: guaC (I7V34_13085).
- Guanine => GMP. GMP + Diphosphate <=> Guanine + 5-Phospho-alpha-D-ribose 1-diphosphate (R01229, EC 2.4.2.22, 2.4.2.8). Catalysed by hypoxanthine phosphoribosyltransferase: hpt; xanthine phosphoribosyltransferase: I7V34_05710.
- dGDP <=> dGTP. ATP + dGDP <=> ADP + dGTP (R01857, EC 2.7.4.6). Catalysed by nucleoside-diphosphate kinase: ndk.
- dGMP <=> dGDP. ATP + dGMP <=> ADP + dGDP (R02090, EC 2.7.4.8). Catalysed by guanylate kinase: gmk.
- N6-Succino-2-amino-2'-deoxyadenylate => dZMP. N6-Succino-2-amino-2'-deoxyadenylate <=> dZMP + Fumarate (R12851, EC 4.3.2.2). Catalysed by adenylosuccinate lyase: purB.
- dZMP => dZDP. dZMP + ATP <=> dZDP + ADP (R12852, EC 2.7.4.8). Catalysed by guanylate kinase: gmk.
- dZDP => dZTP. dZDP + ATP <=> dZTP + ADP (R12853, EC 2.7.4.6). Catalysed by nucleoside-diphosphate kinase: ndk.
- Deoxyguanosine <=> Guanine. Deoxyguanosine + Orthophosphate <=> Guanine + 2-Deoxy-D-ribose 1-phosphate (R01969, EC 2.4.2.1). Catalysed by purine-nucleoside phosphorylase: deoD.
- IDP <=> ITP. ATP + IDP <=> ADP + ITP (R00722, EC 2.7.4.6). Catalysed by nucleoside-diphosphate kinase: ndk.
- alpha-D-Ribose 1-phosphate <=> D-Ribose 5-phosphate (R01057, EC 5.4.2.7). Catalysed by phosphopentomutase: deoB (I7V34_09210).
- dIDP <=> dITP. ATP + dIDP <=> ADP + dITP (R03530, EC 2.7.4.6). Catalysed by nucleoside-diphosphate kinase: ndk.

The pathway described above: Purine metabolism - Bacillus sp. V3
KEGG pathway bacv00230
Class: Metabolism > Nucleotide metabolism

## Modules complete in this genome
- De novo purine biosynthesis, PRPP + glutamine => IMP (M00048)
- Adenine ribonucleotide biosynthesis, IMP => ADP,ATP (M00049)
- Guanine ribonucleotide biosynthesis, IMP => GDP,GTP (M00050)
